Faecimonas_sp017886705_corn_gapFilled_adapted (ParkinsonLab/Chicken_microbiome): ethanol degradation II
Organism: an organism or community that the file does not name
24 reactions and 4 genes.

reaction | equation | compartment | EC | gene rule | PMID
2,5-dioxopentanoate:NADP+ 5-oxidoreductase | H2O + NADP + 2,5-Dioxopentanoate ⇌ 2 H+ + NADPH + 2-Oxoglutarate | cytosol | 1.2.1.26 | k141_131_7988_9412 | -
Acetaldehyde:NAD+ oxidoreductase | H2O + NAD + Acetaldehyde → 2 H+ + NADH + Acetate | cytosol | 1.2.1.5 | k141_131_7988_9412 | -
3-aminopropanal:NAD+ oxidoreductase | 2 H+ + NADH + beta-Alanine ⇌ H2O + NAD + 3-Aminopropanal | cytosol | 1.2.1.19, 1.5.1.35 | k141_131_7988_9412 | -
D-Glyceraldehyde:NAD+ oxidoreductase | H2O + NAD + D-Glyceraldehyde → 2 H+ + NADH + Glycerate | cytosol | 1.2.1.3, 1.1.1.70 | k141_131_7988_9412 | -
4-Aminobutyraldehyde:NAD+ oxidoreductase | H2O + NADP + 4-Aminobutanal → 2 H+ + NADPH + GABA | cytosol | 1.2.1.3, 1.1.1.70 | k141_131_7988_9412 | -
Propane-1,3-diol:NAD+ 1-oxidoreductase | H+ + NADH + Propanal ⇌ NAD + Optal | cytosol | 1.1.1.202 | k141_131_5608_6759 or k141_180_23442_20890 | -
4-aminobutanal:NAD+ 1-oxidoreductase | H2O + NAD + 4-Aminobutanal → 2 H+ + NADH + GABA | cytosol | 1.2.1.19, 1.5.1.35 | k141_131_7988_9412 | -
Indole-3-acetaldehyde:NAD+ oxidoreductase | H2O + NAD + Indoleacetaldehyde ⇌ 2 H+ + NADH + Indoleacetate | cytosol | 1.2.1.3, 1.1.1.70 | k141_131_7988_9412 | -
2-Propyn-1-al:NAD+ oxidoreductase | H2O + NAD + 2-Propyn-1-al ⇌ 2 H+ + NADH + Propynoate | cytosol | 1.2.1.3, 1.1.1.70 | k141_131_7988_9412 | -
D-Glucuronolactone:NAD+ oxidoreductase | 2 H2O + NAD + Glucurone → 3 H+ + NADH + D-Glucarate | cytosol | 1.2.1.3, 1.1.1.70 | k141_131_7988_9412 | -
4-Trimethylammoniobutanal:NAD+ 1-oxidoreductase | H2O + NAD + 4-Trimethylammoniobutanal ⇌ 2 H+ + NADH + gamma-butyrobetaine | cytosol | 1.2.1.3, 1.1.1.70 | k141_131_7988_9412 | -
3,4-Dihydroxyphenylacetaldehyde:NAD+ oxidoreductase | H2O + NAD + Protocatechuatealdehyde ⇌ 2 H+ + NADH + Homoprotocatechuate | cytosol | 1.2.1.29 | k141_131_7937_9319 | -
(S)-Methylmalonate semialdehyde:NAD+ oxidoreductase | H2O + NAD + 3-Oxo-2-methylpropanoate ⇌ 2 H+ + NADH + Methylmalonate | cytosol | 1.2.1.3, 1.1.1.70 | k141_131_7988_9412 | -
Imidazole acetaldehyde:NAD+ oxidoreductase | H2O + NAD + Imidazole acetaldehyde ⇌ 2 H+ + NADH + 4-Imidazoleacetate | cytosol | 1.2.1.3, 1.1.1.70 | k141_131_7988_9412 | -
3alpha,7alpha-Dihydroxy-5beta-cholestan-26-al:NAD+ oxidoreductase | H2O + NAD + 3alpha,7alpha-Dihydroxy-5beta-cholestan-26-al ⇌ 2 H+ + NADH + 3alpha,7alpha-Dihydroxy-5beta-cholestanate | cytosol | 1.2.1.3, 1.1.1.70 | k141_131_7988_9412 | -
3,4-Dihydroxymandelaldehyde:NAD+ oxidoreductase | H2O + NAD + 3,4-Dihydroxymandelaldehyde ⇌ 2 H+ + NADH + Dihydroxymandelic acid | cytosol | 1.2.1.5 | k141_131_7988_9412 | -
3-Methoxy-4-hydroxyphenylglycolaldehyde:NAD+ oxidoreductase | H2O + NAD + 3-Methoxy-4-hydroxyphenylglycolaldehyde ⇌ 2 H+ + NADH + Vanillylmandelic acid | cytosol | 1.2.1.5 | k141_131_7988_9412 | -
5-Hydroxyindoleacetaldehyde:NAD+ oxidoreductase | H2O + NAD + 5-Hydroxyindoleacetaldehyde ⇌ 2 H+ + NADH + 5-Hydroxyindoleacetate | cytosol | 1.2.1.3, 1.1.1.70 | k141_131_7988_9412 | -
N4-Acetylaminobutanal:NAD+ oxidoreductase | H2O + NAD + N4-Acetylaminobutanal ⇌ 2 H+ + NADH + 4-Acetamidobutanoate | cytosol | 1.2.1.3, 1.1.1.70 | k141_131_7988_9412 | -
Chloroacetaldehyde:NAD+ oxidoreductase | H2O + NAD + 2-Chloroethanal ⇌ 2 H+ + NADH + Chloroacetic acid | cytosol | 1.2.1.3, 1.1.1.70 | k141_131_7988_9412 | -
Aldehyde:NAD+ oxidoreductase | H2O + NAD + Perillaldehyde ⇌ 2 H+ + NADH + Perillic acid | cytosol | 1.2.1.3, 1.1.1.70 | k141_131_7988_9412 | -
1-octanal dehydrogenase (NAD+) | H2O + NAD + octanal ⇌ 2 H+ + NADH + octanoate | cytosol | 1.2.1.3, 1.1.1.70 | k141_131_7988_9412 | -
fatty aldehyde dehydrogenase | H2O + NAD + 1-Octanal ⇌ 2 H+ + NADH + octanoate | cytosol | 1.2.1.3, 1.1.1.70 | k141_131_7988_9412 | -
3-Butyn-1-al:NAD+ oxidoreductase | H2O + NAD + 3-Butyn-1-al ⇌ 2 H+ + NADH + 3-Butynoate | cytosol | 1.2.1.3, 1.1.1.70 | k141_131_7988_9412 | -

Genes: k141_131_7988_9412, k141_131_5608_6759, k141_180_23442_20890, k141_131_7937_9319